Arginine biosynthesis in Pseudomonas putida KT2440
Subsystem of model_ppu5 (SystemsBioinformatics/pub-data), a genome-scale metabolic model of Pseudomonas putida KT2440. It holds 10 reactions and 16 genes.

reaction | equation | compartment | EC | gene rule | PMID
010723: R00774 (ATP+Urea+HCO3-<=>ADP+Orthophosphate+Urea-1-carboxylate) | Urea + ATP + HCO3- ⇌ Urea-1-carboxylate + ADP + Orthophosphate | C 00001 | - | PP_2922 | -
004533: R00005 (Urea-1-carboxylate+H2O<=>2CO2+2Ammonia) | Urea-1-carboxylate + H2O ⇌ 2 Ammonia + 2 CO2 | C 00001 | - | PP_4575 | -
003868: R00150 (ATP+Ammonia+HCO3-<=>ADP+Carbamoylphosphate+H2O) | Ammonia + ATP + HCO3- ⇌ Carbamoyl phosphate + ADP + H2O | C 00001 | - | PP_0999 | -
004518: R01398 (Carbamoylphosphate+L-Ornithine<=>Orthophosphate+L-Citrulline) | Carbamoyl phosphate + L-Ornithine ⇌ L-Citrulline + Orthophosphate | C 00001 | - | PP_5177 | -
001100: R02283 (N-Acetylornithine+2-Oxoglutarate<=>N-Acetyl-L-glutamate5-semialdehyde+L-Glutamate) | 2-Oxoglutarate + N-Acetylornithine ⇌ N-Acetyl-L-glutamate 5-semialdehyde + L-Glutamate | C 00001 | - | PP_0372 | -
003104: R00248 (L-Glutamate+NADP++H2O<=>2-Oxoglutarate+Ammonia+NADPH+H+) | L-Glutamate + H2O + NADP+ ⇌ 2-Oxoglutarate + Ammonia + H+ + NADPH | C 00001 | - | PP_0991 or PP_4037 or PP_1374 or PP_0675 or PP_1060 or PP_0269 | -
003157: R00243 (L-Glutamate+NAD++H2O<=>2-Oxoglutarate+Ammonia+NADH+H+) | L-Glutamate + NAD+ + H2O ⇌ 2-Oxoglutarate + Ammonia + NADH + H+ | C 00001 | - | PP_2080 | -
003191: R00258 (L-Alanine+2-Oxoglutarate<=>Pyruvate+L-Glutamate) | 2-Oxoglutarate + L-Alanine ⇌ L-Glutamate + Pyruvate | C 00001 | - | PP_1872 | -
003120: R00253 (ATP+L-Glutamate+Ammonia<=>ADP+Orthophosphate+L-Glutamine) | Ammonia + L-Glutamate + ATP ⇌ ADP + L-Glutamine + Orthophosphate | C 00001 | - | PP_4399 | -
003184: R00256 (L-Glutamine+H2O<=>L-Glutamate+Ammonia) | L-Glutamine + H2O ⇌ Ammonia + L-Glutamate | C 00001 | - | PP_0991 or PP_1750 or PP_4037 or PP_0269 or PP_1060 or PP_2840 or PP_1374 | -